A KEGG organism pathway
Organism: Bacillus velezensis UCMB5113 (Prokaryotes > Bacteria > Bacilli > Bacillus)
Projected from a reference pathway through KEGG orthologs, so not all of it need apply to this organism.

Interactions and regulation (reference wiring, genes placed by orthology):
- Key: -> activation, -| inhibition, => induced expression, =| repressed expression, --- binding, -+- dissociation, ..> indirect effect, -/- lost interaction, ... state change.
- moaD --- moeB
- moaD -> moaE
- iscSA/nifS/iscSB -> moeB

Genes:
- iscSA (BASU_2405): cysteine desulfurase involved in tRNA thiolation [K04487; EC 2.8.1.7]
- nifS (BASU_2437): putative desulfurase involved in iron-sulfur clusters for NAD biosynthesis [K04487; EC 2.8.1.7]
- iscSB (BASU_2599): cysteine desulfurase [K04487; EC 2.8.1.7]
- mnmA (BASU_2404): tRNA 2-thiouridylase [K00566; EC 2.8.1.13]
- moaE (BASU_1368): molybdopterin synthase (large subunit) [K03635; EC 2.8.1.12]
- moaA (BASU_3298): molybdenum cofactor biosynthesis protein [K03639; EC 4.1.99.22]
- moaD (BASU_1369): molybdopterin synthase (small subunit) [K03636]
- moeB (BASU_1365): molybdopterin biosynthesis adenylyltransferase [K21029; EC 2.7.7.80]
- moaC (BASU_0587): molybdenum cofactor biosynthesis protein [K03637; EC 4.6.1.17]

This pathway is Sulfur relay system - Bacillus velezensis UCMB5113.
KEGG pathway bamn04122
Class: Genetic Information Processing > Folding, sorting and degradation
